EMBL GEMs Parvimonas micra KCOM 1535 ChDC B708: Folate Metabolism
Organism: Parvimonas micra KCOM 1535 ChDC B708
12 reactions and 14 genes.
The model file names no subsystems; reactions are grouped by the subsystem or pathway that their identifiers have in BiGG, VMH, KEGG or MetaCyc, so a group may be only a fragment of its pathway.

1. Formate-tetrahydrofolate ligase (FTHFLi), EC 6.3.4.3
   ATP + Formate + 5,6,7,8-Tetrahydrofolate => 10-Formyltetrahydrofolate + ADP + Phosphate  (cytosol)
   Genes: EL196_RS00375 [WP_004833547_1] or WP_041953781.1

2. Methenyltetrahydrofolate cyclohydrolase (MTHFC), EC 3.5.4.9
   H2O + 5,10-Methenyltetrahydrofolate <=> 10-Formyltetrahydrofolate + H+  (cytosol)
   Genes: EL196_RS00370 [WP_004833545_1] or WP_041953781.1

3. Glycolaldehyde dehydrogenase (GCALDD), EC 1.2.1.21
   Glycolaldehyde + H2O + Nicotinamide adenine dinucleotide => Glycolate + 2 H+ + Nicotinamide adenine dinucleotide - reduced  (cytosol)
   Genes: WP_041953568.1

4. Glycine Cleavage System (GLYCL), EC 2.1.2.10
   Glycine + Nicotinamide adenine dinucleotide + 5,6,7,8-Tetrahydrofolate => CO2 + 5,10-Methylenetetrahydrofolate + Nicotinamide adenine dinucleotide - reduced + Ammonium  (cytosol)
   Genes: gcvH [WP_004832163_1] and WP_029950217.1 and WP_029950219.1 and WP_041953617.1 and WP_041954684.1

5. Methylenetetrahydrofolate dehydrogenase (NADP) (MTHFD), EC 1.5.1.5
   5,10-Methylenetetrahydrofolate + Nicotinamide adenine dinucleotide phosphate <=> 5,10-Methenyltetrahydrofolate + Nicotinamide adenine dinucleotide phosphate - reduced  (cytosol)
   Genes: WP_041953781.1

6. Tetrahydrofolate aminomethyltransferase (THFAT), EC 2.1.2.10
   H2O + 5,10-Methenyltetrahydrofolate => 5-Formyltetrahydrofolate + H+  (cytosol)
   Genes: glyA [WP_004833494_1]

7. Aminomethyltransferase (FOMETRi), EC 2.1.2.10
   5-Formyltetrahydrofolate + H+ => H2O + 5,10-Methenyltetrahydrofolate  (cytosol)
   Genes: WP_029948918.1

8. 5 formethyltetrahydrofolate cyclo ligase (FTHFCL), EC 6.3.3.2
   5-Formyltetrahydrofolate + ATP => ADP + 5,10-Methenyltetrahydrofolate + Phosphate  (cytosol)
   Genes: WP_029948918.1

9. 2-amino-4-hydroxy-6-hydroxymethyldihydropteridine diphosphokinase (HPPK)
   ATP + 2 Amino 4 hydroxy 6 hydroxymethyl 7 8 dihydropteridine => AMP + H+ + 2 Amino 4 hydroxy 6 hydroxymethyl 7 8 dihydropteridine diphosphate  (cytosol)
   Genes: WP_041954420.1

10. Dihydropteroate synthase (FOLD3), EC 2.5.1.15
   4-Aminobenzoate + 2 Amino 4 hydroxy 6 hydroxymethyl 7 8 dihydropteridine diphosphate => Dihydropteroate + Diphosphate  (cytosol)
   Genes: WP_041954422.1

11. Dihydrofolate reductase (DHFOR2)
   7,8-Dihydrofolate + Nicotinamide adenine dinucleotide phosphate <=> Nicotinamide adenine dinucleotide phosphate - reduced + Folate  (cytosol)
   Genes: WP_041954502.1

12. Folate reductase (FOLR2), EC 1.5.1.3
   Nicotinamide adenine dinucleotide phosphate - reduced + Folate => 7,8-Dihydrofolate + Nicotinamide adenine dinucleotide phosphate  (cytosol)
   Genes: WP_041954502.1